Achromobacter xylosoxidans GCA_034424925.1 (cristalzucsd/Achromobacter_xylosoxidans): Metabolite Repair
Organism: Achromobacter xylosoxidans
8 reactions and 2 genes.
The model file names no subsystems; reactions are grouped by the subsystem or pathway that their identifiers have in BiGG, VMH, KEGG or MetaCyc, so a group may be only a fragment of its pathway.

1. NADH hydratase
   H2O + NADH => (R)-NADHX  (cytoplasm)
   Genes: G_MDZ5613482__46__1

2. NADHX epimerase
   Adenosine 5'-(3-{5-[(2S)-5-carbamoyl-2-hydroxy-3,4-dihydropyridin-1-yl]-5-deoxy-?-D-ribofuranosyl} dihydrogen diphosphate) <=> (R)-NADHX  (cytoplasm)
   Genes: G_MDZ5618083__46__1

3. NADPH hydratase
   H2O + NADPH => (R)-NADPHX  (cytoplasm)
   Genes: G_MDZ5613482__46__1

4. NADPHX epimerase
   (R)-NADPHX <=> (S)-NADPHX  (cytoplasm)
   Genes: G_MDZ5618083__46__1

5. NADPHX dehydratase
   ADP + (S)-NADPHX => H+ + Phosphate + NADPH + AMP  (cytoplasm)
   Genes: G_MDZ5618083__46__1

6. NADPH hydratase
   H2O + NADPH => (S)-NADPHX  (cytoplasm)
   Genes: G_MDZ5613482__46__1

7. NADH hydratase
   H2O + NADH => Adenosine 5'-(3-{5-[(2S)-5-carbamoyl-2-hydroxy-3,4-dihydropyridin-1-yl]-5-deoxy-?-D-ribofuranosyl} dihydrogen diphosphate)  (cytoplasm)
   Genes: G_MDZ5613482__46__1

8. NADHX dehydratase
   ADP + Adenosine 5'-(3-{5-[(2S)-5-carbamoyl-2-hydroxy-3,4-dihydropyridin-1-yl]-5-deoxy-?-D-ribofuranosyl} dihydrogen diphosphate) => H+ + Phosphate + NADH + AMP  (cytoplasm)
   Genes: G_MDZ5618083__46__1

Genes: G_MDZ5613482__46__1, G_MDZ5618083__46__1